Skeletal Muscle ['T1(81461)'] (ACabbia/tissueModels-distance): Glutathione metabolism
Organism: an organism or community that the file does not name
6 reactions and 10 genes.
The model file names no subsystems; reactions are grouped by the subsystem or pathway that their identifiers have in BiGG, VMH, KEGG or MetaCyc, so a group may be only a fragment of its pathway.

reaction | equation | compartment | EC | gene rule | PMID
GTHP: glutathione peroxidase | 2 glutathionate(1-) + hydrogen peroxide => glutathione disulfide(2-) + 2 H2O | cytoplasm | - | HGNC:4553 or HGNC:4554 or HGNC:4556 or HGNC:9352 or HGNC:9353 | -
GTHPe: glutathione peroxidase (e) | 2 glutathionate(1-) + hydrogen peroxide => glutathione disulfide(2-) + 2 H2O | extracellular space | 1.11.1.9 | HGNC:4553 or HGNC:4554 or HGNC:4555 or HGNC:4558 or HGNC:4559 | -
r0568: (5-L-Glutamyl)-L-amino-acid 5-glutamyltransferase (cyclizing) Glutathione metabolism EC:2.3.2.4 | L-gamma-glutamyl-L-cysteinate(1-) => 5-oxoprolinate + L-cysteine | cytoplasm | 2.3.2.4 | HGNC:21705 | -
GGLUCT: gamma-glutamylcyclotransferase | L-gamma-glutamyl-L-alanine [extracellular space] => 5-oxoprolinate [cytoplasm] + L-alanine [cytoplasm] | several | - | HGNC:21705 | -
GTHRDt: Glutathione transport into mitochondria | ATP(4-) [cytoplasm] + glutathionate(1-) [cytoplasm] + H2O [cytoplasm] => ADP(3-) [cytoplasm] + glutathionate(1-) [mitochondrion] + H+ [cytoplasm] + phosphate [cytoplasm] | several | - | - | -
GTHPm: glutathione peroxidase, mitochondria | 2 glutathionate(1-) + hydrogen peroxide => glutathione disulfide(2-) + 2 H2O | mitochondrion | 1.11.1.9 | HGNC:4553 or HGNC:4556 or HGNC:9354 | -

Genes: HGNC:4553, HGNC:4554, HGNC:4556, HGNC:9352, HGNC:9353, HGNC:4555, HGNC:4558, HGNC:4559, HGNC:9354, HGNC:21705